AGORA2 Enterococcus faecalis ATCC 35038: Benzoate degradation
Organism: Enterococcus faecalis ATCC 35038
3 reactions and 2 genes.

1. 4-oxalocrotonate tautomerase (2HMCOXT), EC 5.3.2.6
   2-Hydroxymuconate <-> 4-Oxalocrotonate  (cytosol)
   Genes: WMK_RS15925
   MetaNetX MNXR59574

2. 4-Oxalocrotonate decarboxylase (OXALCDCL)
   Water + proton + 4-Oxalocrotonate <-> 4-Hydroxy-2-oxopentanoate + Carbon dioxide  (cytosol)
   Genes: WP_002355939.1

3. 4-hydroxy-3-polyprenylbenzoate carboxy-lyase (HPPBZCL)
   2-Polyprenylphenol + Carbon dioxide <-> 4-Hydroxy-3-polyprenylbenzoate + proton  (cytosol)
   Genes: WP_002355939.1